Thiamine metabolism in Fusobacterium nucleatum
Subsystem of 155615.5 (emmamglass/PATHGENN), a genome-scale metabolic model of Fusobacterium nucleatum. It holds 7 reactions and 8 genes.
The model file names no subsystems; reactions are grouped by the subsystem or pathway that their identifiers have in BiGG, VMH, KEGG or MetaCyc, so a group may be only a fragment of its pathway.
Identifiers like fnc:HMPREF0946_00665 are KEGG genes, often of other species, which seem to stand in for this genome's matching genes.

- Pyruvate + H+ + Glyceraldehyde3-phosphate => 1-deoxy-D-xylulose5-phosphate + CO2 in the cytosol. 1-Deoxy-D-Xylulose-5-Phosphate Synthase (EC 2.2.1.7), encoded by fnc:HMPREF0946_00665 or fnt:HMPREF0405_00253.
- Toxopyrimidine + ATP <=> ADP + H+ + 4-Amino-5-phosphomethyl-2-methylpyrimidine in the cytosol. Hydroxymethylpyrimidine Kinase (Phosphorylating) (EC 2.7.1.49), encoded by fnc:HMPREF0946_01341.
- 4-Amino-5-phosphomethyl-2-methylpyrimidine + ATP <=> ADP + 4-Amino-2-methyl-5-diphosphomethylpyrimidine in the cytosol. Hydroxymethylpyrimidine Phosphokinase (EC 2.7.4.7), encoded by fnc:HMPREF0946_01341.
- 4-Methyl-5--2-phosphoethyl-thiazole + 4-Amino-2-methyl-5-diphosphomethylpyrimidine + H+ <=> Thiamine phosphate + PPi in the cytosol. Tmp-Ppase (EC 2.5.1.3), encoded by fnc:HMPREF0946_01334 or fus:HMPREF0409_01856.
- H2O + Thiamine phosphate => Phosphate + H+ + Thiamin in the cytosol. Rxnqt-4191.D (EC 3.1.3.-, 3.1.3.100, 3.1.3.2), encoded by psuu:Psuf_007680 or fus:HMPREF0409_00458.
- Thiamin + ATP <=> AMP + TPP + H+ in the cytosol. Thiamine Pyrophosphokinase (EC 2.7.6.2), encoded by fnt:HMPREF0405_00882.
- H2O + TPP <=> Phosphate + H+ + Thiamine phosphate in the cytosol. Thiamin Diphosphate Phosphohydrolase (EC 3.6.1.15), encoded by psuu:Psuf_007680 or fus:HMPREF0409_00458.

Genes: fnt:HMPREF0405_00882, fnc:HMPREF0946_01334, fus:HMPREF0409_01856, fnc:HMPREF0946_00665, fnt:HMPREF0405_00253, psuu:Psuf_007680, fus:HMPREF0409_00458, fnc:HMPREF0946_01341